Ubiquinone and other terpenoid-quinone biosynthesis in Helicobacter pylori N6
Subsystem of AGORA2 Helicobacter pylori N6, a genome-scale metabolic model of Helicobacter pylori N6, version 2.01. It holds 19 reactions and 8 genes.
Reactions are grouped by the subsystem they have in other AGORA2 strains.

- 2-Demethylmenaquinone 8 + S-Adenosyl-L-methionine ⇌ S-Adenosyl-L-homocysteine + H+ + Menaquinone 8 in the cytoplasm. S-adenosylmethione:2-demthylmenaquinone methyltransferase (menaquinone 8), encoded by 102616.3.687.peg. MetaNetX MNXR68360.
- chorismate → 3-[(1-Carboxyvinyl)oxy]benzoate + H2O in the cytoplasm. Chorismate dehydratase, encoded by 102616.3.1170.peg.
- 3-[(1-Carboxyvinyl)oxy]benzoate + S-Adenosyl-L-methionine + H2O → 6-Amino-6-deoxyfutalosine + Bicarbonate + L-methionine in the cytoplasm. Aminodeoxyfutalosine synthase, encoded by 102616.3.1083.peg.
- 6-Amino-6-deoxyfutalosine + H2O → Futalosinate + Ammonium in the cytoplasm. Aminodeoxyfutalosine deaminase, encoded by 102616.3.888.peg.
- Futalosinate + H2O → Dehypoxanthine futalosinate + Hypoxanthine in the cytoplasm. Futalosine hydrolase, encoded by 102616.3.888.peg.
- S-Adenosyl-L-methionine + Dehypoxanthine futalosinate → Cyclic dehypoxanthine futalosine + 5-Deoxyadenosine + H+ + L-methionine in the cytoplasm. Dehypoxanthine futalosine:S-adenosyl-L-methionine oxidoreductase (cyclizing), encoded by 102616.3.1085.peg.
- Cyclic dehypoxanthine futalosine → 1,4-dihydroxy-6-naphthoate + D-Glyceraldehyde in the cytoplasm. 1,4-dihydroxy-6-naphthoate synthase (predicted reaction), encoded by 102616.3.1308.peg.
- 1,4-dihydroxy-6-naphthoate + H+ + all-trans-Octaprenyl diphosphate → 2-Demethylmenaquinol 8 + CO2 + Diphosphate in the cytoplasm. 1,4-dihydroxy-6-naphthoate octaprenyltransferase (predicted reaction), encoded by 102616.3.559.peg or 102616.3.1393.peg.
- 2-Demethylmenaquinol 8 + S-Adenosyl-L-methionine → S-Adenosyl-L-homocysteine + H+ + Menaquinol 8 in the cytoplasm. S-adenosylmethione:2-demthylmenaquinole methyltransferase (menaquinone 8) (EC 2.1.1.163), no gene assigned. MetaNetX MNXR710.
- 6-Amino-6-deoxyfutalosine + H2O → Adenine + Dehypoxanthine futalosinate + H+ in the cytoplasm. Aminodeoxyfutalosine nucleosidase, encoded by 102616.3.888.peg.
- chorismate → 4-hydroxybenzoate + Pyruvate in the cytoplasm. Chorismate pyruvate lyase (EC 4.1.3.40), no gene assigned. MetaNetX MNXR1161.
- 4-hydroxybenzoate + all-trans-Octaprenyl diphosphate → 3-Octaprenyl-4-hydroxybenzoate + Diphosphate in the cytoplasm. Hydroxybenzoate octaprenyltransferase (EC 2.5.1.39), no gene assigned. MetaNetX MNXR55621.
- 3-Octaprenyl-4-hydroxybenzoate + H+ → 2-Octaprenylphenol + CO2 in the cytoplasm. Octaprenyl-hydroxybenzoate decarboxylase (EC 4.1.1.-), no gene assigned. MetaNetX MNXR3978.
- 2-Octaprenylphenol + 2 ATP + 3 H2O + NAD+ → 2-Octaprenyl-6-hydroxyphenol + 2 ADP + 3 H+ + NADH + 2 phosphate in the cytoplasm. 2-Octaprenylphenol hydroxylase (anaerobic), no gene assigned. MetaNetX MNXR3981.
- 2-Octaprenyl-6-hydroxyphenol + S-Adenosyl-L-methionine → 2-Octaprenyl-6-methoxyphenol + S-Adenosyl-L-homocysteine + H+ in the cytoplasm. 2-octaprenyl-6-hydroxyphenol methylase (EC 2.1.1.222, 2.1.1.64), no gene assigned. MetaNetX MNXR3953.
- 2-Octaprenyl-6-methoxyphenol + 2 ATP + 3 H2O + NAD+ → 2-Octaprenyl-6-methoxy-1,4-benzoquinol + 2 ADP + 3 H+ + NADH + 2 phosphate in the cytoplasm. 2-octaprenyl-6-methoxyphenol hydroxylase (anaerobic) (EC 1.14.13.-), no gene assigned.
- 2-Octaprenyl-6-methoxy-1,4-benzoquinol + S-Adenosyl-L-methionine → 2-Octaprenyl-3-methyl-6-methoxy- 1,4-benzoquinol + S-Adenosyl-L-homocysteine + H+ in the cytoplasm. 2-Octaprenyl-6-methoxy-benzoquinol methylase (EC 2.1.1.201), no gene assigned. MetaNetX MNXR69584.
- 2-Octaprenyl-3-methyl-6-methoxy- 1,4-benzoquinol + 2 ATP + 3 H2O + NAD+ → 2-Octaprenyl-3-methyl-5-hydroxy-6-methoxy-1,4-benzoquinol + 2 ADP + 3 H+ + NADH + 2 phosphate in the cytoplasm. 2-Octaprenyl-3-methyl-6-methoxy-1,4-benzoquinol hydroxylase (anaerobic) (EC 1.14.13.-), no gene assigned. MetaNetX MNXR69587.
- 2-Octaprenyl-3-methyl-5-hydroxy-6-methoxy-1,4-benzoquinol + S-Adenosyl-L-methionine → S-Adenosyl-L-homocysteine + H+ + Ubiquinol-8 in the cytoplasm. 3-Dimethylubiquinonol 3-methyltransferase (EC 2.1.1.64), no gene assigned. MetaNetX MNXR1632.

Genes: 102616.3.888.peg, 102616.3.1083.peg, 102616.3.687.peg, 102616.3.1170.peg, 102616.3.559.peg, 102616.3.1393.peg, 102616.3.1308.peg, 102616.3.1085.peg